EMBL GEMs Leuconostoc lactis WiKim40: Glycerophospholipid metabolism
Organism: Leuconostoc lactis WiKim40
39 reactions and 8 genes.
The model file names no subsystems; reactions are grouped by the subsystem or pathway that their identifiers have in BiGG, VMH, KEGG or MetaCyc, so a group may be only a fragment of its pathway.

1. 2-acyl-glycerophospho-ethanolamine acyltransferase (n-C14:1) (2AGPEAT141)
   2-Acyl-sn-glycero-3-phosphoethanolamine (n-C14:1) + ATP + Tetradecenoate (n-C14:1) => AMP + Phosphatidylethanolamine (ditetradec-7-enoyl, n-C14:1) + Diphosphate  (cytosol)

2. 2-acyl-glycerophospho-ethanolamine acyltransferase (n-C16:0) (2AGPEAT160), EC 2.3.1.40
   2-Acyl-sn-glycero-3-phosphoethanolamine (n-C16:0) + ATP + Hexadecanoate (n-C16:0) => AMP + Phosphatidylethanolamine (dihexadecanoyl, n-C16:0) + Diphosphate  (cytosol)

3. Acyl-(acyl carrier protein):phosphate acyltransferase (C18:1) (ACPPAT181)
   H+ + Cis-octadec-11-enoyl-[acyl-carrier protein] (n-C18:1) + Phosphate => Acyl carrier protein + Octadecanoyl-phosphate (n-C18:1)  (cytosol)

4. Acylphosphatase (C18:1) (APH181)
   H2O + Octadecanoyl-phosphate (n-C18:1) => 2 H+ + Octadecenoate (n-C18:1) + Phosphate  (cytosol)
   Genes: WP_068850653.1

5. 2-acyl-glycerophospho-ethanolamine acyltransferase (n-C18:1) (2AGPEAT181)
   2-Acyl-sn-glycero-3-phosphoethanolamine (n-C18:1) + ATP + Octadecenoate (n-C18:1) => AMP + Phosphatidylethanolamine (dioctadec-11-enoyl, n-C18:1) + Diphosphate  (cytosol)

6. Diacylglycerol kinase (n-C16:0) (DAGK160), EC 2.7.1.107
   1,2-Diacyl-sn-glycerol (dihexadecanoyl, n-C16:0) + ATP => ADP + H+ + 1,2-dihexadecanoyl-sn-glycerol 3-phosphate  (cytosol)
   Genes: FGL83_RS08725 [WP_010006338_1] or FGL83_RS05240 [WP_029509612_1]

7. CDP-diacylglycerol synthetase (n-C16:0) (DASYN160), EC 2.7.7.41
   CTP + H+ + 1,2-dihexadecanoyl-sn-glycerol 3-phosphate => CDP-1,2-dihexadecanoylglycerol + Diphosphate  (cytosol)
   Genes: WP_068852073.1

8. CDPPT160
   CDP-1,2-dihexadecanoylglycerol + Myo-Inositol => CMP + H+ + Phosphatidyl 1D myo inositol  (cytosol)

9. Lysophospholipase L2 (2-acylglycerophosphoethanolamine, n-C14:0) (LPLIPAL2E140)
   2-Acyl-sn-glycero-3-phosphoethanolamine (n-C14:0) + H2O => Sn-Glycero-3-phosphoethanolamine + H+ + Tetradecanoate (n-C14:0)  (cytosol)

10. Glycerophosphodiester phosphodiesterase (Glycerophosphoethanolamine) (GPDDA2), EC 3.1.4.46
   Sn-Glycero-3-phosphoethanolamine + H2O => Ethanolamine + Glycerol 3-phosphate + H+  (cytosol)
   Genes: WP_048700138.1 or WP_068852427.1

11. Glycerol-3-phosphate acyltransferase (C12:0) (G3PAT120), EC 2.3.1.15
   Dodecanoyl-ACP (n-C12:0ACP) + Glycerol 3-phosphate => 1-dodecanoyl-sn-glycerol 3-phosphate + Acyl carrier protein  (cytosol)
   Genes: plsX [WP_029509050_1]

12. 1-tetradecanoyl-sn-glycerol 3-phosphate O-acyltransferase (n-C12:0) (AGPAT120), EC 2.3.1.51
   1-dodecanoyl-sn-glycerol 3-phosphate + Dodecanoyl-ACP (n-C12:0ACP) => Acyl carrier protein + 1,2-didodecanoyl-sn-glycerol 3-phosphate  (cytosol)

13. CDP-diacylglycerol synthetase (n-C12:0) (DASYN120), EC 2.7.7.41
   CTP + H+ + 1,2-didodecanoyl-sn-glycerol 3-phosphate => CDP-1,2-didodecanoylglycerol + Diphosphate  (cytosol)
   Genes: WP_068852073.1

14. Phosphatidylglycerol synthase (n-C12:0) (PGSA120), EC 2.7.8.5
   CDP-1,2-didodecanoylglycerol + Glycerol 3-phosphate => CMP + H+ + Phosphatidylglycerophosphate (didodecanoyl, n-C12:0)  (cytosol)

15. Glycerol-3-phosphate acyltransferase (C14:0) (G3PAT140), EC 2.3.1.15
   Glycerol 3-phosphate + Myristoyl-ACP (n-C14:0ACP) => 1-tetradecanoyl-sn-glycerol 3-phosphate + Acyl carrier protein  (cytosol)
   Genes: plsX [WP_029509050_1]

16. 1-tetradecanoyl-sn-glycerol 3-phosphate O-acyltransferase (n-C14:0) (AGPAT140), EC 2.3.1.51
   1-tetradecanoyl-sn-glycerol 3-phosphate + Myristoyl-ACP (n-C14:0ACP) => Acyl carrier protein + 1,2-ditetradecanoyl-sn-glycerol 3-phosphate  (cytosol)

17. CDP-diacylglycerol synthetase (n-C14:0) (DASYN140), EC 2.7.7.41
   CTP + H+ + 1,2-ditetradecanoyl-sn-glycerol 3-phosphate => CDP-1,2-ditetradecanoylglycerol + Diphosphate  (cytosol)
   Genes: WP_068852073.1

18. Phosphatidylserine syntase (n-C14:0) (PSSA140)
   CDP-1,2-ditetradecanoylglycerol + L-Serine => CMP + H+ + Phosphatidylserine (ditetradecanoyl, n-C14:0)  (cytosol)

19. Phosphatidylserine decarboxylase (n-C14:0) (PSD140)
   H+ + Phosphatidylserine (ditetradecanoyl, n-C14:0) => CO2 + Phosphatidylethanolamine (ditetradecanoyl, n-C14:0)  (cytosol)

20. Glycerol-3-phosphate acyltransferase (C18:0) (G3PAT180), EC 2.3.1.15
   Glycerol 3-phosphate + Octadecanoyl-ACP (n-C18:0ACP) => 1-octadecanoyl-sn-glycerol 3-phosphate + Acyl carrier protein  (cytosol)
   Genes: plsX [WP_029509050_1] or plsY [WP_029510391_1]

21. 1-octadecanoyl-sn-glycerol 3-phosphate O-acyltransferase (n-C18:0) (AGPAT180), EC 2.3.1.51
   1-octadecanoyl-sn-glycerol 3-phosphate + Octadecanoyl-ACP (n-C18:0ACP) => Acyl carrier protein + 1,2-dioctadecanoyl-sn-glycerol 3-phosphate  (cytosol)

22. CDP-diacylglycerol synthetase (n-C18:0) (DASYN180), EC 2.7.7.41
   CTP + H+ + 1,2-dioctadecanoyl-sn-glycerol 3-phosphate => CDP-1,2-dioctadecanoylglycerol + Diphosphate  (cytosol)
   Genes: WP_068852073.1

23. Phosphatidylglycerol synthase (n-C18:0) (PGSA180), EC 2.7.8.5
   CDP-1,2-dioctadecanoylglycerol + Glycerol 3-phosphate => CMP + H+ + Phosphatidylglycerophosphate (dioctadecanoyl, n-C18:0)  (cytosol)

24. Lysophospholipase L2 (2-acylglycerophosphoglycerol, n-C12:0) (LPLIPAL2G120)
   2-Acyl-sn-glycero-3-phosphoglycerol (n-C12:0) + H2O => Dodecanoate (n-C12:0) + Glycerophosphoglycerol + H+  (cytosol)

25. 2-acyl-glycerophospho-ethanolamine acyltransferase (n-C12:0) (2AGPEAT120)
   2-Acyl-sn-glycero-3-phosphoethanolamine (n-C12:0) + ATP + Dodecanoate (n-C12:0) => AMP + Phosphatidylethanolamine (didodecanoyl, n-C12:0) + Diphosphate  (cytosol)

26. Glycerophosphodiester phosphodiesterase (Glycerophosphoglycerol) (GPDDA4), EC 3.1.4.46
   Glycerophosphoglycerol + H2O => Glycerol + Glycerol 3-phosphate + H+  (cytosol)
   Genes: WP_048700138.1 or WP_068852427.1

27. Lysophospholipase L2 (2-acylglycerophosphoglycerol, n-C18:0) (LPLIPAL2G180)
   2-Acyl-sn-glycero-3-phosphoglycerol (n-C18:0) + H2O => Glycerophosphoglycerol + H+ + Octadecanoate (n-C18:0)  (cytosol)

28. 2-acyl-glycerophospho-ethanolamine acyltransferase (n-C18:0) (2AGPEAT180), EC 2.3.1.40
   2-Acyl-sn-glycero-3-phosphoethanolamine (n-C18:0) + ATP + Octadecanoate (n-C18:0) => AMP + Phosphatidylethanolamine (dioctadecanoyl, n-C18:0) + Diphosphate  (cytosol)

29. Phosphatidylglycerol phosphate phosphatase (periplasm, n-C14:0) (PGPP120pp), EC 3.1.3.27
   H2O + Phosphatidylglycerophosphate (didodecanoyl, n-C12:0) => Phosphatidylglycerol (didodecanoyl, n-C12:0) + Phosphate  (periplasm)

30. Phospholipase A1 (phosphatidylglycerol, n-C12:0) (periplasm) (PLIPA1G120pp)
   H2O + Phosphatidylglycerol (didodecanoyl, n-C12:0) => 2-Acyl-sn-glycero-3-phosphoglycerol (n-C12:0) + Dodecanoate (n-C12:0) + H+  (periplasm)

31. Phosphatidylglycerol phosphate phosphatase (periplasm, n-C18:0) (PGPP180pp), EC 3.1.3.27
   H2O + Phosphatidylglycerophosphate (dioctadecanoyl, n-C18:0) => Phosphatidylglycerol (dioctadecanoyl, n-C18:0) + Phosphate  (periplasm)

32. Phospholipase A1 (phosphatidylglycerol, n-C18:0) (periplasm) (PLIPA1G180pp)
   H2O + Phosphatidylglycerol (dioctadecanoyl, n-C18:0) => 2-Acyl-sn-glycero-3-phosphoglycerol (n-C18:0) + H+ + Octadecanoate (n-C18:0)  (periplasm)

33. Phospholipase A1 (phosphatidylethanolamine, n-C12:0) (periplasm) (PLIPA1E120pp)
   H2O + Phosphatidylethanolamine (didodecanoyl, n-C12:0) => 2-Acyl-sn-glycero-3-phosphoethanolamine (n-C12:0) + Dodecanoate (n-C12:0) + H+  (periplasm)

34. Phospholipase A1 (phosphatidylethanolamine, n-C14:0) (periplasm) (PLIPA1E140pp)
   H2O + Phosphatidylethanolamine (ditetradecanoyl, n-C14:0) => 2-Acyl-sn-glycero-3-phosphoethanolamine (n-C14:0) + H+ + Tetradecanoate (n-C14:0)  (periplasm)

35. Phospholipase A1 (phosphatidylethanolamine, n-C14:1) (periplasm) (PLIPA1E141pp)
   H2O + Phosphatidylethanolamine (ditetradec-7-enoyl, n-C14:1) => 2-Acyl-sn-glycero-3-phosphoethanolamine (n-C14:1) + H+ + Tetradecenoate (n-C14:1)  (periplasm)

36. Phospholipase A1 (phosphatidylethanolamine, n-C16:0) (periplasm) (PLIPA1E160pp), EC 3.1.1.32
   H2O + Phosphatidylethanolamine (dihexadecanoyl, n-C16:0) => 2-Acyl-sn-glycero-3-phosphoethanolamine (n-C16:0) + H+ + Hexadecanoate (n-C16:0)  (periplasm)

37. Phospholipase A1 (phosphatidylethanolamine, n-C18:0) (periplasm) (PLIPA1E180pp), EC 3.1.1.32
   H2O + Phosphatidylethanolamine (dioctadecanoyl, n-C18:0) => 2-Acyl-sn-glycero-3-phosphoethanolamine (n-C18:0) + H+ + Octadecanoate (n-C18:0)  (periplasm)

38. Phospholipase A1 (phosphatidylethanolamine, n-C18:1) (periplasm) (PLIPA1E181pp)
   H2O + Phosphatidylethanolamine (dioctadec-11-enoyl, n-C18:1) => 2-Acyl-sn-glycero-3-phosphoethanolamine (n-C18:1) + H+ + Octadecenoate (n-C18:1)  (periplasm)

39. Sulfite reductase (SO3R)
   5 H+ + 3 NADH + Sulfite => 3 H2O + Hydrogen sulfide + 3 NAD+  (cytosol)

Genes: WP_068850653.1, FGL83_RS08725, FGL83_RS05240, WP_068852073.1, plsX, plsY, WP_048700138.1, WP_068852427.1